One subsystem of iLF82_1304 (pascalaldo/bigg_models_data), a genome-scale metabolic model of an organism or community that the file does not name: 3 reactions and 3 genes.

1. Piperideine dehydrogenase, EC 1.5.1
   2 H2O + Nicotinamide adenine dinucleotide + Piperideine => 5-Aminopentanoate + H+ + Nicotinamide adenine dinucleotide - reduced  (cytosol)
   Genes: LF82_0807

2. glutarate-semialdehyde:NAD+ oxidoreductase, EC 1.2.1.20
   5-Oxopentanoate + H2O + Nicotinamide adenine dinucleotide <=> 2 H+ + Nicotinamide adenine dinucleotide - reduced + Glutarate  (cytosol)
   Genes: LF82_0782

3. glutaryl-CoA synthetase, EC 6.2.1.6
   Glutarate + ATP + Coenzyme A => Phosphate + ADP + Glutaryl-CoA  (cytosol)
   Genes: LF82_2198

Subsystem: Lysine Metabolism